HS (PaulineGHG/aucomana): lipid IVA biosynthesis
Organism: an organism or community that the file does not name
6 reactions and 6 genes.

- UDP-N-acetyl-α-D-glucosamine + a (3R)-3-hydroxytetradecanoyl-[acp] -> UDP-3-O-[(3R)-3-hydroxymyristoyl]-N-acetyl-α-D-glucosamine + a soluble [acyl-carrier protein] in the cytosol. acyl-[acyl-carrier-protein]-UDP-N- acetylglucosamine O-acyltransferase, encoded by EcHS_A0183.
- UDP-3-O-[(3R)-3-hydroxymyristoyl]-N-acetyl-α-D-glucosamine + H2O -> UDP-3-O-(3-hydroxymyristoyl)-α-D-glucosamine + acetate in the cytosol. UDP-3-O-[3-hydroxymyristoyl] N-acetylglucosamine deacetylase, encoded by EcHS_A0102.
- UDP-3-O-(3-hydroxymyristoyl)-α-D-glucosamine + a (3R)-3-hydroxytetradecanoyl-[acp] -> UDP-2-N,3-O-bis[(3R)-3-hydroxytetradecanoyl]-α-D-glucosamine + a soluble [acyl-carrier protein] + H+ in the cytosol. UDP-3-O-[3-hydroxymyristoyl] glucosamine N-acyltransferase, encoded by EcHS_A0181.
- lipid X (E. coli) + UDP-2-N,3-O-bis[(3R)-3-hydroxytetradecanoyl]-α-D-glucosamine -> H+ + lipid A disaccharide (E. coli) + UDP in the cytosol. lipid-A-disaccharide synthase, encoded by EcHS_A0184.
- lipid A disaccharide (E. coli) + ATP -> lipid IVA (E. coli) + H+ + ADP in the cytosol. tetraacyldisaccharide 4'-kinase, encoded by EcHS_A1022.
- H2O + UDP-2-N,3-O-bis[(3R)-3-hydroxytetradecanoyl]-α-D-glucosamine -> 2 H+ + lipid X (E. coli) + UMP in the cytosol. UDP-2,3-diacylglucosamine hydrolase, encoded by EcHS_A0599.

Genes: EcHS_A0184, EcHS_A0599, EcHS_A1022, EcHS_A0102, EcHS_A0181, EcHS_A0183